AGORA2 Enterococcus faecalis 5952: Fructose and mannose metabolism
Organism: Enterococcus faecalis 5952
11 reactions and 9 genes.

- D-Fructose 1-phosphate <=> Dihydroxyacetone phosphate + D-Glyceraldehyde in the cytosol. D-Fructose 1-Phosphate D-Glyceraldehyde-3-Phosphate-Lyase (EC 4.1.2.13), encoded by UMY_RS14345. Rhea 30854; KEGG R02568; MetaNetX MNXR99460.
- L-Rhamnulose 1-phosphate <=> Dihydroxyacetone phosphate + (S)-lactaldehyde in the cytosol. Rhamnulose-1-phosphate aldolase (EC 4.1.2.19), encoded by UMY_RS10430. MetaNetX MNXR84117.
- ATP + D-Mannose => ADP + H+ + D-Mannose 6-phosphate in the cytosol. Hexokinase (D-Mannose:ATP) (EC 2.7.1.1, 2.7.1.7), no gene assigned. Rhea 11031; KEGG R01326; MetaNetX MNXR95795.
- D-Mannose 6-phosphate <=> D-Fructose 6-phosphate in the cytosol. Mannose-6-Phosphate Isomerase (EC 5.3.1.8), encoded by UMY_RS06235. KEGG R01819; MetaNetX MNXR101382.
- D-Mannitol 1-phosphate + NAD+ <=> D-Fructose 6-phosphate + H+ + NADH in the cytosol. mannitol-1-phosphate 5-dehydrogenase (EC 1.1.1.17), encoded by UMY_RS10305. MetaNetX MNXR83262.
- NAD+ + D-Sorbitol 6-phosphate <=> D-Fructose 6-phosphate + H+ + NADH in the cytosol. sorbitol-6-phosphate dehydrogenase (EC 1.1.1.140), encoded by UMY_RS03830. MetaNetX MNXR84172.
- D-Mannose 1-phosphate <=> D-Mannose 6-phosphate in the cytosol. Phosphomannomutase (EC 5.4.2.8), encoded by UMY_RS05625. Rhea 11143; KEGG R01818; MetaNetX MNXR101729.
- L-Rhamnose <=> L-Rhamnulose in the cytosol. L-rhamnose isomerase (EC 5.3.1.14), encoded by UMY_RS10425. MetaNetX MNXR4630.
- ATP + L-Rhamnulose => ADP + H+ + L-Rhamnulose 1-phosphate in the cytosol. rhamnulokinase (EC 2.7.1.5), encoded by UMY_RS10420. MetaNetX MNXR4631.
- D-glucose <=> D-Fructose in the cytosol. xylose isomerase (EC 5.3.1.5), encoded by UMY_RS11055. MetaNetX MNXR93649.
- ATP + D-Fructose => ADP + D-Fructose 6-phosphate + H+ in the cytosol. Hexokinase (D-Fructose:ATP) (EC 2.7.1.1, 2.7.1.4), no gene assigned. KEGG R00867; MetaNetX MNXR100614.

Genes: UMY_RS14345, UMY_RS10305, UMY_RS06235, UMY_RS05625, UMY_RS10425, UMY_RS10420, UMY_RS10430, UMY_RS03830, UMY_RS11055